Glycine, serine and threonine metabolism in Amedibacillus dolichus
Subsystem of 31971.0 (lanl/friendlyNets), a genome-scale metabolic model of Amedibacillus dolichus. It holds 17 reactions and 15 genes.
The model file names no subsystems; reactions are grouped by the subsystem or pathway that their identifiers have in BiGG, VMH, KEGG or MetaCyc, so a group may be only a fragment of its pathway.

1. ATP:L-aspartate 4-phosphotransferase (rxn00337_c0), EC 2.7.2.4
   ATP + L-Aspartate ⇌ 4-Phospho-L-aspartate + ADP  (cytosol)
   Genes: WP_118365663.1 or WP_004798147.1

2. L-Aspartate-4-semialdehyde:NADP+ oxidoreductase (phosphorylating) (rxn01643_c0), EC 1.2.1.11
   NADPH + H+ + 4-Phospho-L-aspartate → NADP + Phosphate + L-Aspartate4-semialdehyde  (cytosol)
   Genes: WP_118365664.1

3. L-Homoserine:NAD+ oxidoreductase (rxn01301_c0), EC 1.1.1.3
   L-Homoserine + NAD ⇌ NADH + H+ + L-Aspartate4-semialdehyde  (cytosol)
   Genes: WP_118365662.1

4. L-Homoserine:NADP+ oxidoreductase (rxn01302_c0), EC 1.1.1.3
   NADP + L-Homoserine ⇌ NADPH + H+ + L-Aspartate4-semialdehyde  (cytosol)
   Genes: WP_118365662.1

5. ATP:(R)-glycerate 3-phosphotransferase (rxn01102_c0), EC 2.7.1.31
   Glycerate + ATP → 3-Phosphoglycerate + ADP + H+  (cytosol)
   Genes: WP_118365175.1

6. 3-Phospho-D-glycerate:NAD+ 2-oxidoreductase (rxn01101_c0), EC 1.1.1.95
   NAD + 3-Phosphoglycerate ⇌ 3-Phosphonooxypyruvate + NADH + H+  (cytosol)
   Genes: WP_022419726.1 or WP_022420859.1 or WP_118365540.1

7. 3-Phosphoserine:2-oxoglutarate aminotransferase (rxn02914_c0), EC 2.6.1.52
   phosphoserine + 2-Oxoglutarate ⇌ L-Glutamate + 3-Phosphonooxypyruvate  (cytosol)
   Genes: WP_118365548.1

8. ATP:L-homoserine O-phosphotransferase (rxn01300_c0), EC 2.7.1.39
   ATP + L-Homoserine → O-Phospho-L-homoserine + ADP + H+  (cytosol)
   Genes: WP_022419981.1

9. O-phospho-L-homoserine phosphate-lyase (adding water;L-threonine-forming) (rxn01069_c0), EC 4.2.3.1, 4.2.99.2
   H2O + O-Phospho-L-homoserine → Phosphate + L-Threonine  (cytosol)
   Genes: WP_040463833.1

10. L-threonine ammonia-lyase (2-oxobutanoate-forming) (rxn00737_c0), EC 4.3.1.19
   L-Threonine → 2-Oxobutyrate + NH3  (cytosol)
   Genes: WP_118365461.1

11. L-threonine acetaldehyde-lyase (glycine-forming) (rxn00541_c0), EC 4.1.2.5
   L-Threonine ⇌ Glycine + Acetaldehyde  (cytosol)
   Genes: WP_118365587.1

12. L-Allothreonine acetaldehyde-lyase (rxn04142_c0), EC 4.1.2.48, 4.1.2.49, 4.1.2.5
   L-Allothreonine ⇌ Glycine + Acetaldehyde  (cytosol)
   Genes: WP_118365587.1

13. 5,10-Methylenetetrahydrofolate:glycine hydroxymethyltransferase (rxn00692_c0), EC 2.1.2.1
   H2O + Glycine + 5-10-Methylenetetrahydrofolate → L-Serine + Tetrahydrofolate  (cytosol)

14. L-serine ammonia-lyase (rxn00165_c0), EC 4.2.1.13, 4.3.1.17, 4.3.1.19
   L-Serine → NH3 + Pyruvate  (cytosol)
   Genes: WP_118365461.1 or (WP_118365279.1 and WP_118365279.1)

15. L-serine hydro-lyase (adding homocysteine; L-cystathionine-forming) (rxn15167_c0), EC 4.2.1.22
   L-Serine + Homocysteine → (2R)-2-azaniumyl-4-{[(2R)-2-azaniumyl-2-carboxylatoethyl]sulfanyl}butanoate + H2O  (cytosol)

16. Succinyl-CoA:glycine C-succinyl-transferase(decarboxylating) (rxn00599_c0), EC 2.3.1.37
   Glycine + H+ + Succinyl-CoA → CoA + CO2 + 5-Aminolevulinate  (cytosol)

17. choline dehydrogenase (rxn10770_c0), EC 1.1.1.1
   NAD + Choline ⇌ Betaine aldehyde + NADH + H+  (cytosol)
   Genes: WP_118365648.1